One subsystem of model_Lplantarum (BioSystemsUM/merlinv4_paper), a genome-scale metabolic model of Lactiplantibacillus plantarum WCFS1: 84 reactions and 82 genes.

1. 5-Amino-6-(5'-phospho-D-ribitylamino)uracil + H2O <=> 5-Amino-6-(1-D-ribitylamino)uracil + Orthophosphate, EC 3.1.3.104
   H2O + 5-Amino-6-(5'-phospho-D-ribitylamino)uracil <=> 5-Amino-6-(1-D-ribitylamino)uracil + Orthophosphate  (inside)
   Genes: lp_2913 or lp_0395 or lp_1876 or lp_1723 or lp_0824

2. 5-Amino-6-(1-D-ribitylamino)uracil + L-3,4-Dihydroxybutan-2-one 4-phosphate <=> 6,7-Dimethyl-8-(D-ribityl)lumazine + 2 H2O + Orthophosphate, EC 2.5.1.78
   5-Amino-6-(1-D-ribitylamino)uracil + L-3,4-Dihydroxybutan-2-one 4-phosphate <=> 2 H2O + 6,7-Dimethyl-8-(D-ribityl)lumazine + Orthophosphate  (inside)
   Genes: lp_1438

3. 2 6,7-Dimethyl-8-(D-ribityl)lumazine <=> Riboflavin + 5-Amino-6-(1-D-ribitylamino)uracil, EC 2.5.1.9
   2 6,7-Dimethyl-8-(D-ribityl)lumazine <=> Riboflavin + 5-Amino-6-(1-D-ribitylamino)uracil  (inside)
   Genes: lp_1436

4. ATP + Riboflavin <=> ADP + FMN, EC 2.7.1.26
   Riboflavin + ATP <=> ADP + FMN  (inside)
   Genes: lp_0850 or lp_2031

5. ATP + FMN <=> Diphosphate + FAD, EC 2.7.7.2
   ATP + FMN <=> Diphosphate + FAD  (inside)
   Genes: lp_2031

6. ATP + Octanoic acid + Lipoyl-carrier protein E2 <=> [Lipoyl-carrier protein E2]-N6-octanoyl-L-lysine + AMP + Diphosphate, EC 6.3.1.20
   ATP + Octanoic acid + Lipoyl-carrier protein E2 <=> Diphosphate + AMP + [Lipoyl-carrier protein E2]-N6-octanoyl-L-lysine  (inside)
   Genes: lp_2643 or lp_2734

7. 5,10-Methylenetetrahydrofolate + NADP+ <=> 5,10-Methenyltetrahydrofolate + NADPH, EC 1.5.1.5
   NADP+ + 5,10-Methylenetetrahydrofolate <=> 5,10-Methenyltetrahydrofolate + NADPH  (inside)
   Genes: lp_1599

8. 5,10-Methenyltetrahydrofolate + H2O <=> 10-Formyltetrahydrofolate + H+, EC 3.5.4.9
   H2O + 5,10-Methenyltetrahydrofolate <=> H+ + 10-Formyltetrahydrofolate  (inside)
   Genes: lp_1599

9. Tetrahydrofolate + Formate + ATP <=> ADP + Orthophosphate + 10-Formyltetrahydrofolate, EC 6.3.4.3
   ATP + Formate + Tetrahydrofolate <=> ADP + Orthophosphate + 10-Formyltetrahydrofolate  (inside)
   Genes: lp_1779

10. D-Ribulose 5-phosphate <=> L-3,4-Dihydroxybutan-2-one 4-phosphate + Formate, EC 4.1.99.12
   D-Ribulose 5-phosphate <=> Formate + L-3,4-Dihydroxybutan-2-one 4-phosphate  (inside)
   Genes: lp_1437

11. GTP + H2O <=> 7,8-Dihydroneopterin 3'-triphosphate + Formate, EC 3.5.4.16
   H2O + GTP <=> 7,8-Dihydroneopterin 3'-triphosphate + Formate  (inside)
   Genes: lp_3297

12. GTP + 3 H2O <=> Formate + 2,5-Diamino-6-(5-phospho-D-ribosylamino)pyrimidin-4(3H)-one + Diphosphate, EC 3.5.4.25
   3 H2O + GTP <=> Diphosphate + Formate + 2,5-Diamino-6-(5-phospho-D-ribosylamino)pyrimidin-4(3H)-one  (inside)
   Genes: lp_1437

13. L-Valine + 2-Oxoglutarate <=> 3-Methyl-2-oxobutanoic acid + L-Glutamate, EC 2.6.1.6, 2.6.1.42
   2-Oxoglutarate + L-Valine <=> L-Glutamate + 3-Methyl-2-oxobutanoic acid  (inside)
   Genes: lp_2390

14. ATP + UTP + L-Glutamine + H2O <=> ADP + Orthophosphate + CTP + L-Glutamate, EC 6.3.4.2
   H2O + UTP + ATP + L-Glutamine <=> L-Glutamate + ADP + Orthophosphate + CTP  (inside)
   Genes: lp_0481

15. ATP + Dihydropteroate + L-Glutamate <=> ADP + Orthophosphate + Dihydrofolate, EC 6.3.2.17, 6.3.2.12
   L-Glutamate + ATP + Dihydropteroate <=> ADP + Dihydrofolate + Orthophosphate  (inside)
   Genes: lp_2321 or lp_3296

16. Dihydrofolate + NADP+ <=> Folate + NADPH + H+, EC 1.5.1.3
   NADP+ + Dihydrofolate <=> Folate + H+ + NADPH  (inside)
   Genes: lp_1869

17. Dihydrofolate + NAD+ <=> Folate + NADH + H+, EC 1.5.1.3
   NAD+ + Dihydrofolate <=> Folate + H+ + NADH  (inside)
   Genes: lp_1869

18. Tetrahydrofolate + 2 NAD+ <=> Folate + 2 NADH + 2 H+, EC 1.5.1.3
   2 NAD+ + Tetrahydrofolate <=> Folate + 2 H+ + 2 NADH  (inside)
   Genes: lp_1869

19. Tetrahydrofolate + 2 NADP+ <=> Folate + 2 NADPH + 2 H+, EC 1.5.1.3
   2 NADP+ + Tetrahydrofolate <=> Folate + 2 H+ + 2 NADPH  (inside)
   Genes: lp_1869

20. Tetrahydrofolate + NAD+ <=> Dihydrofolate + NADH + H+, EC 1.5.1.3
   NAD+ + Tetrahydrofolate <=> H+ + Dihydrofolate + NADH  (inside)
   Genes: lp_1869 or lp_1870

21. Tetrahydrofolate + NADP+ <=> Dihydrofolate + NADPH + H+, EC 1.5.1.3
   NADP+ + Tetrahydrofolate <=> H+ + Dihydrofolate + NADPH  (inside)
   Genes: lp_1869 or lp_1870

22. O-Phospho-4-hydroxy-L-threonine + 2-Oxoglutarate <=> 2-Oxo-3-hydroxy-4-phosphobutanoate + L-Glutamate, EC 2.6.1.52
   O-Phospho-4-hydroxy-L-threonine + 2-Oxoglutarate <=> L-Glutamate + 2-Oxo-3-hydroxy-4-phosphobutanoate  (inside)
   Genes: lp_0204

23. ATP + L-Glutamate + L-Cysteine <=> ADP + Orthophosphate + gamma-L-Glutamyl-L-cysteine, EC 6.3.2.2
   L-Glutamate + ATP + L-Cysteine <=> ADP + gamma-L-Glutamyl-L-cysteine + Orthophosphate  (inside)
   Genes: lp_2324 or lp_2336

24. ATP + gamma-L-Glutamyl-L-cysteine + Glycine <=> ADP + Orthophosphate + Glutathione, EC 6.3.2.3
   Glycine + ATP + gamma-L-Glutamyl-L-cysteine <=> ADP + Orthophosphate + Glutathione  (inside)
   Genes: lp_2336 or lp_2324

25. tRNA(Glu) + L-Glutamate + ATP <=> L-Glutamyl-tRNA(Glu) + Diphosphate + AMP, EC 6.1.1.17, 6.1.1.24
   L-Glutamate + ATP + tRNA(Glu) <=> Diphosphate + L-Glutamyl-tRNA(Glu) + AMP  (inside)
   Genes: lp_0609

26. L-Glutamyl-tRNA(Glu) + NADPH + H+ <=> (S)-4-Amino-5-oxopentanoate + tRNA(Glu) + NADP+, EC 1.2.1.70
   L-Glutamyl-tRNA(Glu) + H+ + NADPH <=> NADP+ + tRNA(Glu) + (S)-4-Amino-5-oxopentanoate  (inside)
   Genes: lp_1936

27. 2 ATP + L-Glutamine + HCO3- + H2O <=> 2 ADP + Orthophosphate + L-Glutamate + Carbamoyl phosphate, EC 6.3.5.5
   H2O + 2 ATP + HCO3- + L-Glutamine <=> L-Glutamate + Carbamoyl phosphate + 2 ADP + Orthophosphate  (inside)
   Genes: lp_1783 or lp_0526 or lp_0527 or lp_2701 or lp_1784 or lp_2700

28. ATP + Tetrahydrofolate + L-Glutamate <=> ADP + Orthophosphate + THF-L-glutamate, EC 6.3.2.17
   L-Glutamate + ATP + Tetrahydrofolate <=> THF-L-glutamate + ADP + Orthophosphate  (inside)
   Genes: lp_3296 or lp_2321

29. Carbamoyl phosphate + L-Aspartate <=> Orthophosphate + N-Carbamoyl-L-aspartate, EC 2.1.3.2
   L-Aspartate + Carbamoyl phosphate <=> N-Carbamoyl-L-aspartate + Orthophosphate  (inside)
   Genes: lp_2703

30. (S)-Dihydroorotate + H2O <=> N-Carbamoyl-L-aspartate, EC 3.5.2.3
   (S)-Dihydroorotate + H2O <=> N-Carbamoyl-L-aspartate  (inside)
   Genes: lp_2702

31. ATP + CDP <=> ADP + CTP, EC 2.7.4.6
   ATP + CDP <=> ADP + CTP  (inside)
   Genes: lp_0242

32. ATP + UTP + Ammonia <=> ADP + Orthophosphate + CTP, EC 6.3.4.2
   UTP + Ammonia + ATP <=> ADP + Orthophosphate + CTP  (inside)
   Genes: lp_0481

33. CTP + D-4'-Phosphopantothenate + L-Cysteine <=> CMP + Diphosphate + (R)-4'-Phosphopantothenoyl-L-cysteine, EC 6.3.2.5
   D-4'-Phosphopantothenate + L-Cysteine + CTP <=> Diphosphate + CMP + (R)-4'-Phosphopantothenoyl-L-cysteine  (inside)
   Genes: lp_1614

34. (R)-4'-Phosphopantothenoyl-L-cysteine <=> Pantetheine 4'-phosphate + CO2, EC 4.1.1.36
   (R)-4'-Phosphopantothenoyl-L-cysteine <=> Pantetheine 4'-phosphate + CO2  (inside)
   Genes: lp_1614

35. ATP + Pantetheine 4'-phosphate <=> Diphosphate + Dephospho-CoA, EC 2.7.7.3
   Pantetheine 4'-phosphate + ATP <=> Diphosphate + Dephospho-CoA  (inside)
   Genes: lp_2133

36. ATP + Dephospho-CoA <=> ADP + CoA, EC 2.7.1.24
   ATP + Dephospho-CoA <=> ADP + CoA  (inside)
   Genes: lp_1510

37. 3-Hydroxypimeloyl-[acp] methyl ester <=> Enoylpimeloyl-[acp] methyl ester + H2O, EC 4.2.1.59
   3-Hydroxypimeloyl-[acp] methyl ester <=> H2O + Enoylpimeloyl-[acp] methyl ester  (inside)
   Genes: lp_1670

38. [Enzyme]-cysteine + L-Cysteine <=> [Enzyme]-S-sulfanylcysteine + L-Alanine, EC 2.8.1.7
   L-Cysteine + [Enzyme]-cysteine <=> L-Alanine + [Enzyme]-S-sulfanylcysteine  (inside)
   Genes: lp_1470

39. Orotidine 5'-phosphate <=> UMP + CO2, EC 4.1.1.23
   Orotidine 5'-phosphate <=> UMP + CO2  (inside)
   Genes: lp_2698

40. ATP + UMP <=> ADP + UDP, EC 2.7.4.4, 2.7.4.14, 2.7.4.22
   ATP + UMP <=> ADP + UDP  (inside)
   Genes: lp_2053

41. 2-Amino-3-oxo-4-phosphonooxybutyrate <=> 3-Amino-2-oxopropyl phosphate + CO2, EC 1.1.1.262
   2-Amino-3-oxo-4-phosphonooxybutyrate <=> 3-Amino-2-oxopropyl phosphate + CO2  (inside)

42. Phylloquinone + NADH + H+ <=> Phylloquinol + NAD+, EC 1.6.5.2
   H+ + Phylloquinone + NADH <=> NAD+ + Phylloquinol  (inside)
   Genes: lp_3034 or lp_0244 or lp_3236

43. ATP + Pantothenate <=> ADP + D-4'-Phosphopantothenate, EC 2.7.1.33
   Pantothenate + ATP <=> ADP + D-4'-Phosphopantothenate  (inside)
   Genes: lp_0913

44. 7,8-Dihydroneopterin <=> Glycolaldehyde + 6-(Hydroxymethyl)-7,8-dihydropterin, EC 4.1.2.25
   7,8-Dihydroneopterin <=> Glycolaldehyde + 6-(Hydroxymethyl)-7,8-dihydropterin  (inside)
   Genes: lp_3299

45. 6-(Hydroxymethyl)-7,8-dihydropterin + 4-Aminobenzoate <=> Dihydropteroate + H2O, EC 2.5.1.15
   6-(Hydroxymethyl)-7,8-dihydropterin + 4-Aminobenzoate <=> H2O + Dihydropteroate  (inside)
   Genes: lp_3294

46. 6-Hydroxymethyl-7,8-dihydropterin diphosphate + 4-Aminobenzoate <=> Diphosphate + Dihydropteroate, EC 2.5.1.15
   6-Hydroxymethyl-7,8-dihydropterin diphosphate + 4-Aminobenzoate <=> Diphosphate + Dihydropteroate  (inside)
   Genes: lp_3294

47. ATP + Thiamine <=> AMP + Thiamin diphosphate, EC 2.7.6.2
   ATP + Thiamine <=> AMP + Thiamin diphosphate  (inside)
   Genes: lp_1622

48. ATP + NAD+ <=> ADP + NADP+, EC 2.7.1.23
   ATP + NAD+ <=> ADP + NADP+  (inside)
   Genes: lp_2222

49. Orotidine 5'-phosphate + Diphosphate <=> Orotate + 5-Phospho-alpha-D-ribose 1-diphosphate, EC 2.4.2.10
   Diphosphate + Orotidine 5'-phosphate <=> Orotate + 5-Phospho-alpha-D-ribose 1-diphosphate  (inside)
   Genes: lp_2697

50. Nicotinate D-ribonucleotide + Diphosphate + ADP + Orthophosphate <=> Nicotinate + 5-Phospho-alpha-D-ribose 1-diphosphate + ATP + H2O + H+, EC 6.3.4.21
   Diphosphate + ADP + Orthophosphate + Nicotinate D-ribonucleotide <=> H2O + Nicotinate + H+ + ATP + 5-Phospho-alpha-D-ribose 1-diphosphate  (inside)
   Genes: lp_0565 or lp_2771

51. (S)-Dihydroorotate + Fumarate <=> Orotate + Succinate, EC 1.3.98.1
   (S)-Dihydroorotate + Fumarate <=> Orotate + Succinate  (inside)
   Genes: lp_2699

52. L-Aspartate <=> beta-Alanine + CO2, EC 4.1.1.15, 4.1.1.11
   L-Aspartate <=> beta-Alanine + CO2  (inside)
   Genes: lp_0579

53. Menaquinone + H+ + NADH <=> Menaquinol + NAD+, EC 1.6.5.2
   Menaquinone + H+ + NADH <=> NAD+ + Menaquinol  (inside)
   Genes: lp_3236 or lp_0244 or lp_3034

54. Demethylmenaquinol + S-Adenosyl-L-methionine <=> Menaquinol + S-Adenosyl-L-homocysteine, EC 2.1.1.163
   S-Adenosyl-L-methionine + Demethylmenaquinol <=> Menaquinol + S-Adenosyl-L-homocysteine  (inside)
   Genes: lp_3431

55. ATP + Pyridoxal <=> ADP + Pyridoxal phosphate, EC 2.7.1.35
   ATP + Pyridoxal <=> ADP + Pyridoxal phosphate  (inside)
   Genes: lp_0863

56. Pyridoxine phosphate + Oxygen <=> Hydrogen peroxide + Pyridoxal phosphate, EC 1.4.3.5
   Oxygen + Pyridoxine phosphate <=> Pyridoxal phosphate + Hydrogen peroxide  (inside)
   Genes: lp_0030

57. ATP + 4-Amino-5-hydroxymethyl-2-methylpyrimidine <=> ADP + 4-Amino-2-methyl-5-(phosphooxymethyl)pyrimidine, EC 2.7.1.49
   4-Amino-5-hydroxymethyl-2-methylpyrimidine + ATP <=> ADP + 4-Amino-2-methyl-5-(phosphooxymethyl)pyrimidine  (inside)
   Genes: lp_0114

58. ATP + 4-Amino-2-methyl-5-(phosphooxymethyl)pyrimidine <=> ADP + 4-Amino-5-hydroxymethyl-2-methylpyrimidine diphosphate, EC 2.7.4.7
   ATP + 4-Amino-2-methyl-5-(phosphooxymethyl)pyrimidine <=> ADP + 4-Amino-5-hydroxymethyl-2-methylpyrimidine diphosphate  (inside)
   Genes: lp_0114

59. 4-Amino-5-hydroxymethyl-2-methylpyrimidine diphosphate + 2-(2-Carboxy-4-methylthiazol-5-yl)ethyl phosphate <=> Thiamin monophosphate + Diphosphate + CO2, EC 2.5.1.3
   4-Amino-5-hydroxymethyl-2-methylpyrimidine diphosphate + 2-(2-Carboxy-4-methylthiazol-5-yl)ethyl phosphate <=> Diphosphate + Thiamin monophosphate + CO2  (inside)
   Genes: lp_0115

60. 4-Amino-5-hydroxymethyl-2-methylpyrimidine diphosphate + 4-Methyl-5-(2-phosphooxyethyl)thiazole <=> Diphosphate + Thiamin monophosphate, EC 2.5.1.3
   4-Methyl-5-(2-phosphooxyethyl)thiazole + 4-Amino-5-hydroxymethyl-2-methylpyrimidine diphosphate <=> Diphosphate + Thiamin monophosphate  (inside)
   Genes: lp_0115

61. Glutaryl-[acp] methyl ester + Malonyl-[acyl-carrier protein] <=> 3-Ketopimeloyl-[acp] methyl ester + CO2 + Acyl-carrier protein, EC 2.3.1.179, 2.3.1.41
   Malonyl-[acyl-carrier protein] + Glutaryl-[acp] methyl ester <=> 3-Ketopimeloyl-[acp] methyl ester + Acyl-carrier protein + CO2  (inside)
   Genes: lp_1675

62. Malonyl-[acp] methyl ester + Malonyl-[acyl-carrier protein] <=> 3-Ketoglutaryl-[acp] methyl ester + CO2 + Acyl-carrier protein, EC 2.3.1.179, 2.3.1.41
   Malonyl-[acp] methyl ester + Malonyl-[acyl-carrier protein] <=> Acyl-carrier protein + 3-Ketoglutaryl-[acp] methyl ester + CO2  (inside)
   Genes: lp_1675

63. Tetrahydrobiopterin + NADP+ <=> 7,8-Dihydrobiopterin + NADPH + H+, EC 1.5.1.33, 1.5.1.3
   Tetrahydrobiopterin + NADP+ <=> H+ + NADPH + 7,8-Dihydrobiopterin  (inside)
   Genes: lp_1869

64. Orthophosphate + Diphosphate + S-Adenosyl-L-methionine <=> ATP + L-Methionine + H2O, EC 2.5.1.6
   Diphosphate + S-Adenosyl-L-methionine + Orthophosphate <=> H2O + L-Methionine + ATP  (inside)
   Genes: lp_1301

65. (2R)-3-Sulfolactate + NAD+ <=> 3-Sulfopyruvate + NADH + H+, EC 1.1.1.337, 1.1.1.37
   (2R)-3-Sulfolactate + NAD+ <=> H+ + NADH + 3-Sulfopyruvate  (inside)
   Genes: lp_1082 or lp_3150

66. (R)-Pantoate + NADP+ <=> 2-Dehydropantoate + NADPH + H+, EC 1.1.1.169
   (R)-Pantoate + NADP+ <=> H+ + NADPH + 2-Dehydropantoate  (inside)
   Genes: lp_2788 or lp_2532

67. (8S)-3',8-Cyclo-7,8-dihydroguanosine 5'-triphosphate + H2O <=> Precursor Z + Diphosphate, EC 4.6.1.17
   H2O + (8S)-3',8-Cyclo-7,8-dihydroguanosine 5'-triphosphate <=> Diphosphate + Precursor Z  (inside)
   Genes: lp_1492

68. 5,10-Methylenetetrahydrofolate + Glycine + H2O <=> Tetrahydrofolate + L-Serine, EC 2.1.2.1
   Glycine + H2O + 5,10-Methylenetetrahydrofolate <=> L-Serine + Tetrahydrofolate  (inside)
   Genes: lp_2375

69. Fe-coproporphyrin III + 2 H+ <=> Coproporphyrin III + Fe2+, EC 4.99.1.9
   2 H+ + Fe-coproporphyrin III <=> Coproporphyrin III + Fe2+  (inside)
   Genes: lp_1296

70. ATP + Nicotinate D-ribonucleotide <=> Diphosphate + Deamino-NAD+, EC 2.7.7.18, 2.7.7.1
   ATP + Nicotinate D-ribonucleotide <=> Diphosphate + Deamino-NAD+  (inside)
   Genes: lp_1530

71. ATP + Deamino-NAD+ + Ammonia <=> AMP + Diphosphate + NAD+, EC 6.3.5.1, 6.3.1.5
   Ammonia + ATP + Deamino-NAD+ <=> Diphosphate + AMP + NAD+  (inside)
   Genes: lp_0566

72. ATP + Pyruvate <=> ADP + Phosphoenolpyruvate, EC 2.7.1.40
   ATP + Pyruvate <=> Phosphoenolpyruvate + ADP  (inside)
   Genes: lp_1897

73. D-Mannose 6-phosphate <=> beta-D-Fructose 6-phosphate, EC 5.3.1.8
   D-Mannose 6-phosphate <=> beta-D-Fructose 6-phosphate  (inside)
   Genes: lp_2384

74. Adenylated molybdopterin + Molybdate <=> Molybdoenzyme molybdenum cofactor + AMP + H2O, EC 2.10.1.1
   Adenylated molybdopterin + Molybdate <=> Molybdoenzyme molybdenum cofactor + H2O + AMP  (inside)
   Genes: lp_1494

75. Retinol + NAD+ <=> Retinal + NADH + H+, EC 1.1.1.105, 1.1.1.1
   NAD+ + Retinol <=> H+ + Retinal + NADH  (inside)
   Genes: lp_0329 or lp_3662

76. ATP + Pyridoxine <=> ADP + Pyridoxine phosphate, EC 2.7.1.35
   ATP + Pyridoxine <=> ADP + Pyridoxine phosphate  (inside)
   Genes: lp_0863

77. ATP + UDP <=> ADP + UTP, EC 2.7.4.6
   ATP + UDP <=> UTP + ADP  (inside)
   Genes: lp_0242

78. UTP + D-Glucose 1-phosphate <=> Diphosphate + UDP-glucose, EC 2.7.7.64, 2.7.7.9
   D-Glucose 1-phosphate + UTP <=> Diphosphate + UDP-glucose  (inside)
   Genes: lp_0757

79. ATP + 5-(2-Hydroxyethyl)-4-methylthiazole <=> ADP + 4-Methyl-5-(2-phosphooxyethyl)thiazole, EC 2.7.1.50
   5-(2-Hydroxyethyl)-4-methylthiazole + ATP <=> 4-Methyl-5-(2-phosphooxyethyl)thiazole + ADP  (inside)
   Genes: lp_0113

80. ATP + AMP <=> 2 ADP, EC 2.7.4.3
   AMP + ATP <=> 2 ADP  (inside)
   Genes: lp_1058

81. GTP + IMP + L-Aspartate <=> GDP + Orthophosphate + N6-(1,2-Dicarboxyethyl)-AMP, EC 6.3.4.4
   L-Aspartate + GTP + IMP <=> N6-(1,2-Dicarboxyethyl)-AMP + GDP + Orthophosphate  (inside)
   Genes: lp_3270

82. N6-(1,2-Dicarboxyethyl)-AMP <=> Fumarate + AMP, EC 4.3.2.2
   N6-(1,2-Dicarboxyethyl)-AMP <=> AMP + Fumarate  (inside)
   Genes: lp_3269

83. Sulfur-carrier protein + ATP <=> Adenylyl-[sulfur-carrier protein] + Diphosphate, EC 2.7.7.80, 2.7.7.73
   ATP + Sulfur-carrier protein <=> Diphosphate + Adenylyl-[sulfur-carrier protein]  (inside)
   Genes: lp_1496

84. 3-Hydroxyglutaryl-[acp] methyl ester <=> Enoylglutaryl-[acp] methyl ester + H2O, EC 4.2.1.59
   3-Hydroxyglutaryl-[acp] methyl ester <=> H2O + Enoylglutaryl-[acp] methyl ester  (inside)
   Genes: lp_1670

Genes: lp_2913, lp_0395, lp_1876, lp_1723, lp_0824, lp_0757, lp_2643, lp_2734, lp_0481, lp_2321, lp_3296, lp_1599, lp_1437, lp_0114, lp_2031, lp_2390, lp_1670, lp_1470, lp_0242, lp_2698, lp_0204, lp_2699, lp_2324, lp_2336, lp_1614, lp_0115, lp_1936, lp_3034, lp_0244, lp_3236, lp_0913, lp_0030, lp_3299, lp_0609, lp_1622, lp_2222, lp_2697, lp_0579, lp_1869, lp_0850, lp_2703, lp_0863, lp_1783, lp_0526, lp_0527, lp_2701, lp_1784, lp_2700, lp_0566, lp_1675, lp_1510, lp_1301, lp_1779, lp_3431, lp_3269, lp_1870, lp_2702, lp_1082, lp_3150, lp_2788, lp_2532, lp_1492, lp_1438, lp_2375, lp_1296, lp_1530, lp_2053, lp_1897, lp_2384, lp_1494, lp_0329, lp_3662, lp_3297, lp_0565, lp_2771, lp_2133, lp_3294, lp_0113, lp_1058, lp_3270, lp_1496, lp_1436

Subsystem: Biosynthesis of cofactors